EMBL GEMs Lactobacillus jensenii SNUV360: Starch and sucrose metabolism
Organism: Lactobacillus jensenii SNUV360
5 reactions and 5 genes.
The model file names no subsystems; reactions are grouped by the subsystem or pathway that their identifiers have in BiGG, VMH, KEGG or MetaCyc, so a group may be only a fragment of its pathway.

reaction | equation | compartment | EC | gene rule | PMID
Beta-glucoside kinase | ATP + H2O + Cellobiose => ADP + D-Glucose 6-phosphate + D-Glucose + H+ | cytosol | - | BUE77_RS04085 [WP_006588387_1] | -
Beta-fructofuranosidase | H2O + Alpha,alpha'-Trehalose 6-phosphate => D-Fructose + D-Glucose 6-phosphate | cytosol | - | BUE77_RS07930 [WP_006585574_1] | -
Maltose 6  phosphate glucosidase | H2O + Maltose 6'-phosphate => D-Glucose 6-phosphate + D-Glucose | cytosol | 3.2.1.122 | BUE77_RS07930 [WP_006585574_1] | -
Alpha glucosidase | H2O + Maltose => 2 D-Glucose | cytosol | 3.2.1.20 | BUE77_RS01150 [WP_006585321_1] or BUE77_RS01125 [WP_006588150_1] | -
Maltose phosphorylase | Maltose + Phosphate => D-Glucose + Beta D Glucose 1 phosphate | cytosol | 2.4.1.8 | BUE77_RS01135 [WP_075362423_1] | -

Genes: BUE77_RS04085, BUE77_RS07930, BUE77_RS01150, BUE77_RS01125, BUE77_RS01135